Path2Models BMID000000141150: Glyoxylate and dicarboxylate metabolism
Organism: Candidatus Nitrospira defluvii
24 reactions and 41 genes.
The model assigns no subsystems; reactions are grouped by the KEGG pathway of their KEGG reaction, so a group may be only a fragment of its pathway. Arrows are two-way because the pipeline did not curate directions.

reaction | equation | compartment | EC | gene rule | PMID
isocitrate hydro-lyase (cis-aconitate-forming) | H2O + cis-aconitate(3-) <-> isocitrate(3-) | intracellular | 4.2.1.3 | NIDE0836 | -
citrate hydro-lyase (cis-aconitate-forming) | H2O + cis-aconitate(3-) <-> citrate | intracellular | 4.2.1.3, 4.2.1.4 | NIDE0836 or MetaCyc_GI4U_823_MONOMER | -
acetyl-CoA:oxaloacetate C-acetyltransferase (thioester-hydrolysing) | H2O + acetyl-CoA(4-) + oxaloacetate <-> H(+) + CoA + citrate | intracellular | 2.3.3.1, 2.3.3.3, 4.1.3.7 | NIDE2451 or NIDE0834 or NIDE0835 or MetaCyc_GI4U_2407_MONOMER | -
Acetyl-CoA:acetyl-CoA C-acetyltransferase | CoA + acetoacetyl-CoA(4-) <-> 2 acetyl-CoA(4-) | intracellular | 2.3.1.16, 2.3.1.9 | NIDE3104 or NIDE3116 | -
(3S)-3-carboxy-3-hydroxypropanoyl-CoA glyoxylate-lyase (acetyl-CoA-forming) | acetyl-CoA(4-) + glyoxylate <-> (S)-malyl-CoA | intracellular | 4.1.3.24 | - | -
(S)-Malate:CoA ligase (ADP-forming) | CoA + ATP + (S)-malate <-> (S)-malyl-CoA + ADP + phosphate | intracellular | 6.2.1.9 | MetaCyc_GI4U_827_MONOMER | -
L-Glutamate:ammonia ligase (ADP-forming) | H(+) + L-glutamine zwitterion + ADP + phosphate <-> NH4(+) + ATP + L-glutamate | intracellular | 6.3.1.2 | NIDE1363 or MetaCyc_GI4U_1345_MONOMER | -
Glycine:2-oxoglutarate aminotransferase | 2-oxoglutarate + glycine <-> glyoxylate + L-glutamate | intracellular | 2.6.1.4, 2.6.1.44 | NIDE1160 | -
L-Serine:glyoxylate aminotransferase | L-serine + glyoxylate <-> glycine + 3-hydroxypyruvate | intracellular | 2.6.1.45 | NIDE1160 or NIDE0168 or MetaCyc_GI4U_3381_MONOMER | -
5,10-Methylenetetrahydrofolate:glycine hydroxymethyltransferase | (6R)-5,10-methylenetetrahydrofolate + H2O + glycine <-> L-serine + (6S)-5,6,7,8-tetrahydrofolate | intracellular | 2.1.2.1 | NIDE0168 or NIDE0320 or NIDE1059 or MetaCyc_GI4U_164_MONOMER | -
glycine synthase | glycine + (6S)-5,6,7,8-tetrahydrofolate + NAD(+) <-> NADH(2-) + CO(2) + NH4(+) + (6R)-5,10-methylenetetrahydrofolate | intracellular | 1.4.4.2, 1.8.1.4, 2.1.2.10 | NIDE2728 or NIDE0320 or NIDE1059 or MetaCyc_GI4U_2680_MONOMER | -
Formate:NAD+ oxidoreductase | formate + NAD(+) <-> NADH(2-) + CO(2) | intracellular | 1.2.1.2 | NIDE1932 or MetaCyc_GI4U_4186_MONOMER or MetaCyc_GI4U_4187_MONOMER or MetaCyc_GI4U_4188_MONOMER or MetaCyc_GI4U_4189_MONOMER or MetaCyc_GI4U_1897_MONOMER or MetaCyc_GI4U_1898_MONOMER or MetaCyc_GI4U_1899_MONOMER | -
(S)-malate:NAD+ oxidoreductase | H(+) + NADH(2-) + oxaloacetate <-> NAD(+) + (S)-malate | intracellular | 1.1.1.299, 1.1.1.37, 1.1.1.38 | NIDE3562 or MetaCyc_GI4U_3500_MONOMER | -
D-Glycerate:NAD+ 2-oxidoreductase | H(+) + NADH(2-) + 3-hydroxypyruvate <-> D-glycerate + NAD(+) | intracellular | 1.1.1.26, 1.1.1.29, 1.1.1.79, 1.1.1.81 | NIDE0496 or NIDE2639 | -
D-Glycerate:NADP+ 2-oxidoreductase | H(+) + 3-hydroxypyruvate + NADPH <-> D-glycerate + NADP(+) | intracellular | 1.1.1.79, 1.1.1.81, 1.1.1.92 | NIDE0496 or NIDE2639 or MetaCyc_GI4U_492_MONOMER | -
(R)-Glycerate:NADP+ oxidoreductase | H(+) + 2-hydroxy-3-oxopropanoate + NADPH <-> D-glycerate + NADP(+) | intracellular | 1.1.1.60 | MetaCyc_GI4U_4181_MONOMER | -
glycolate:NADP+ oxidoreductase | H(+) + NADPH + glyoxylate <-> glycolate + NADP(+) | intracellular | 1.1.1.26, 1.1.1.79 | NIDE2639 | -
Glycolate:NAD+ oxidoreductase | H(+) + NADH(2-) + glyoxylate <-> glycolate + NAD(+) | intracellular | 1.1.1.26, 1.1.1.29, 1.1.1.79 | NIDE2639 or MetaCyc_GI4U_2591_MONOMER | -
2-Phosphoglycolate phosphohydrolase | H2O + 2-phosphonatoglycolate(3-) <-> glycolate + phosphate | intracellular | 3.1.3.18 | NIDE4284 or MetaCyc_GI4U_45_MONOMER or MetaCyc_GI4U_4207_MONOMER | -
Glycolate:oxygen 2-oxidoreductase | hydrogen peroxide + glyoxylate <-> glycolate + dioxygen | intracellular | 1.1.3.-, 1.1.3.15 | NIDE2639 | -
glycolate:acceptor 2-oxidoreductase | AH2 + glyoxylate <-> glycolate + an oxidized electron acceptor | intracellular | 1.1.99.14 | NIDE2639 | -
D-Ribulose 1,5-bisphosphate oxygenase | 2 H(+) + 3-phospho-D-glycerate + 2-phosphonatoglycolate(3-) <-> D-ribulose 1,5-bisphosphate(4-) + dioxygen | intracellular | 4.1.1.-, 4.1.1.39 | NIDE1881 or NIDE2255 | -
10-Formyltetrahydrofolate amidohydrolase | H2O + 10-formyltetrahydrofolate(2-) <-> H(+) + formate + (6S)-5,6,7,8-tetrahydrofolate | intracellular | 3.5.1.10 | - | -
(R)-Methylmalonyl-CoA CoA-carbonylmutase | succinyl-CoA(5-) <-> (R)-methylmalonyl-CoA(5-) | intracellular | 5.4.99.2 | NIDE3118 or NIDE3120 | -

Genes: NIDE0836, MetaCyc_GI4U_823_MONOMER, NIDE2451, NIDE0834, NIDE0835, MetaCyc_GI4U_2407_MONOMER, NIDE3562, MetaCyc_GI4U_3500_MONOMER, NIDE3104, NIDE3116, NIDE1363, MetaCyc_GI4U_1345_MONOMER, NIDE1160, NIDE0168, MetaCyc_GI4U_3381_MONOMER, NIDE0320, NIDE1059, MetaCyc_GI4U_164_MONOMER, NIDE0496, NIDE2639, MetaCyc_GI4U_492_MONOMER, NIDE3118, NIDE3120, MetaCyc_GI4U_2591_MONOMER, NIDE1932, MetaCyc_GI4U_4186_MONOMER, MetaCyc_GI4U_4187_MONOMER, MetaCyc_GI4U_4188_MONOMER, MetaCyc_GI4U_4189_MONOMER, MetaCyc_GI4U_1897_MONOMER, MetaCyc_GI4U_1898_MONOMER, MetaCyc_GI4U_1899_MONOMER, NIDE1881, NIDE2255, NIDE4284, MetaCyc_GI4U_45_MONOMER, MetaCyc_GI4U_4207_MONOMER, NIDE2728, MetaCyc_GI4U_2680_MONOMER, MetaCyc_GI4U_827_MONOMER, MetaCyc_GI4U_4181_MONOMER